# Cardiolipin Biosynthesis CL(20:4(5Z,8Z,11Z,14Z)/18:1(9Z)/18:0/22:5(4Z,7Z,10Z,13Z,16Z)) (SMP0321280)

Organism: Mus musculus
Category: Metabolite Pathway / Metabolic

## Description
Cardiolipin (CL) is an important component of the inner mitochondrial membrane where it constitutes about 20% of the total lipid composition. It is essential for the optimal function of numerous enzymes that are involved in mitochondrial energy metabolism (Wikipedia). Cardiolipin biosynthesis occurs mainly in the mitochondria, but there also exists an alternative synthesis route for CDP-diacylglycerol that takes place in the endoplasmic reticulum. This second route may supplement this pathway. All membrane-localized enzymes are coloured dark green in the image. First, dihydroxyacetone phosphate (or glycerone phosphate) from glycolysis is used by the cytosolic enzyme glycerol-3-phosphate dehydrogenase [NAD(+)] to synthesize sn-glycerol 3-phosphate. Second, the mitochondrial outer membrane enzyme glycerol-3-phosphate acyltransferase esterifies an acyl-group to the sn-1 position of sn-glycerol 3-phosphate to form 1-acyl-sn-glycerol 3-phosphate (lysophosphatidic acid or LPA). Third, the enzyme 1-acyl-sn-glycerol-3-phosphate acyltransferase converts LPA into phosphatidic acid (PA or 1,2-diacyl-sn-glycerol 3-phosphate) by esterifying an acyl-group to the sn-2 position of the glycerol backbone. PA is then transferred to the inner mitochondrial membrane to continue cardiolipin synthesis. Fourth, magnesium-dependent phosphatidate cytidylyltransferase catalyzes the conversion of PA into CDP-diacylglycerol. Fifth, CDP-diacylglycerol--glycerol-3-phosphate 3-phosphatidyltransferase synthesizes phosphatidylglycerophosphate (PGP). Sixth, phosphatidylglycerophosphatase and protein-tyrosine phosphatase dephosphorylates PGP to form phosphatidylglycerol (PG). Last, cardiolipin synthase catalyzes the synthesis of cardiolipin by transferring a phosphatidyl group from a second CDP-diacylglycerol to PG. It requires a divalent metal cation cofactor.

## Proteins
Glycerol-3-phosphate dehydrogenase [NAD(+)], cytoplasmic (Gpd1, P13707); Glycerol-3-phosphate dehydrogenase [NAD(+)], cytoplasmic (Gpd1, Q5DTS5); 1-Acyl-sn-glycerol-3-phosphate acyltransferase epsilon (Agpat5, Q9D1E8); 1-acyl-sn-glycerol-3-phosphate acyltransferase epsilon (Agpat5, Q8CGN6); Phosphatidate cytidylyltransferase 2 (Cds2, Q99L43); Phosphatidate cytidylyltransferase 2 (Cds2, Q6NSU1); CDP-diacylglycerol--glycerol-3-phosphate 3-phosphatidyltransferase, mitochondrial (Pgs1, Q8BHF7); CDP-diacylglycerol--glycerol-3-phosphate 3-phosphatidyltransferase, mitochondrial (Pgs1, Q8R4R7); Phosphatidylglycerophosphatase and protein-tyrosine phosphatase 1 (Ptpmt1, Q66GT5); Phosphatidylglycerophosphatase and protein-tyrosine phosphatase 1 (Ptpmt1, Q9D622); Glycerol-3-phosphate acyltransferase; Cardiolipin synthase

## Genes in the diagram
Gpam, Crls1

## Metabolites
Arachidonyl-CoA; CDP-DG(18:0/22:5(4Z,7Z,10Z,13Z,16Z)); CDP-DG(20:4(5Z,8Z,11Z,14Z)/18:1(9Z)); Coenzyme A; Cytidine monophosphate; Cytidine triphosphate; Dihydroxyacetone phosphate; Glycerol 3-phosphate; Hydrogen Ion; LysoPA(20:4(5Z,8Z,11Z,14Z)/0:0); NAD; NADH; Oleoyl-CoA; PA(20:4(5Z,8Z,11Z,14Z)/18:1(9Z)); PG(16:0/16:0); PGP(20:4(5Z,8Z,11Z,14Z)/18:1(9Z)); Phosphate; Pyrophosphate; Water

## Reactions among these elements
1. Dihydroxyacetone phosphate + NADH => Glycerol 3-phosphate + NAD; catalysed by Glycerol-3-phosphate dehydrogenase [NAD(+)], cytoplasmic (Gpd1)
2. Arachidonyl-CoA + Glycerol 3-phosphate => Coenzyme A + LysoPA(20:4(5Z,8Z,11Z,14Z)/0:0); catalysed by Glycerol-3-phosphate acyltransferase (Gpam)
3. LysoPA(20:4(5Z,8Z,11Z,14Z)/0:0) + Oleoyl-CoA => PA(20:4(5Z,8Z,11Z,14Z)/18:1(9Z)) + Coenzyme A; catalysed by 1-Acyl-sn-glycerol-3-phosphate acyltransferase epsilon (Agpat5)
4. Cytidine triphosphate + PA(20:4(5Z,8Z,11Z,14Z)/18:1(9Z)) => Pyrophosphate + CDP-DG(20:4(5Z,8Z,11Z,14Z)/18:1(9Z)); catalysed by Phosphatidate cytidylyltransferase 2 (Cds2)
5. CDP-DG(20:4(5Z,8Z,11Z,14Z)/18:1(9Z)) + Glycerol 3-phosphate => PGP(20:4(5Z,8Z,11Z,14Z)/18:1(9Z)) + Cytidine monophosphate; catalysed by CDP-diacylglycerol--glycerol-3-phosphate 3-phosphatidyltransferase, mitochondrial (Pgs1)

## References
PMID 3027100, PMID 3755721, PMID 3015943, PMID 1721057, PMID 16682971, PMID 16141072